Mada85 (Talon-Jost/SynCom): L-threonine degradation V
Organism: an organism or community that the file does not name
5 reactions and 3 genes.

reaction | equation | compartment | EC | gene rule | PMID
rxn00165_c0: L-serine ammonia-lyase | L-Serine -> Pyruvate + NH3 | cytosol | 4.3.1.17, 4.2.1.13 | gnl_DSMZ_unitig_0_quiver_consensus_2974591_2975775 | -
rxn00737_c0: L-threonine ammonia-lyase (2-oxobutanoate-forming) | L-Threonine -> NH3 + 2-Oxobutyrate | cytosol | 4.3.1.19, 4.2.1.16 | gnl_DSMZ_unitig_0_quiver_consensus_2974591_2975775 | -
rxn00899_c0: 3-methyl-2-oxobutanoate:NAD+ oxidoreductase (CoA-mehtylpropanoylating) | NAD + CoA + 3-Methyl-2-oxobutanoate -> CO2 + NADH + Isobutyryl-CoA | cytosol | 1.2.1.25 | gnl_DSMZ_unitig_0_quiver_consensus_1345221_1343824 and gnl_DSMZ_unitig_0_quiver_consensus_2909720_2908755 | -
rxn01207_c0: 4-methyl-2-oxopentanoate:NAD+ oxidoreductase (CoA-mehtylpropanoylating) | NAD + CoA + 4MOP -> CO2 + NADH + Isovaleryl-CoA | cytosol | 1.2.1.25 | gnl_DSMZ_unitig_0_quiver_consensus_1345221_1343824 and gnl_DSMZ_unitig_0_quiver_consensus_2909720_2908755 | -
rxn02269_c0: (S)-3-methyl-2-oxopentanoate:NAD+ 2-oxidoreductase (CoA-methylbutanoylating) | NAD + CoA + 3MOP -> CO2 + NADH + 2-Methylbutyryl-CoA | cytosol | 1.2.1.25 | gnl_DSMZ_unitig_0_quiver_consensus_1345221_1343824 and gnl_DSMZ_unitig_0_quiver_consensus_2909720_2908755 | -

Genes: gnl_DSMZ_unitig_0_quiver_consensus_2974591_2975775, gnl_DSMZ_unitig_0_quiver_consensus_1345221_1343824, gnl_DSMZ_unitig_0_quiver_consensus_2909720_2908755